Generated by homology with MetaCyc database (JunGeng/Microbiota-D3): starch biosynthesis
Organism: Ruminococcus sp. 5
3 reactions and 6 genes.

1. ADP-glucose pyrophosphorylase;glucose 1-phosphate adenylyltransferase;glucose-1-phosphate adenylyltransferase (GLUC1PADENYLTRANS-RXN), EC 2.7.7.27
   ATP + alpha-D-glucopyranose 1-phosphate + H+ -> ADP-alpha-D-glucose + diphosphate  (system)
   Genes: WP_008705396.1 or WP_008706942.1 or WP_008706943.1

2. phosphoglucomutase;alpha-phosphoglucomutase (PHOSPHOGLUCMUT-RXN), EC 5.4.2.2
   alpha-D-glucopyranose 1-phosphate <-> D-glucose-6-phosphate  (system)
   Genes: WP_008707777.1 or WP_020993812.1

3. phosphohexose isomerase;phosphoglucose isomerase;glucose-6-phosphate isomerase;Glucose-6-phosphate isomerase;glucose 6-phosphate isomerase (PGLUCISOM-RXN), EC 5.3.1.9
   D-glucose-6-phosphate <-> beta-D-fructofuranose 6-phosphate  (system)
   Genes: WP_008705267.1

Genes: WP_008705396.1, WP_008706942.1, WP_008706943.1, WP_008707777.1, WP_020993812.1, WP_008705267.1